Path2Models BMID000000142501: Propanoate metabolism
Organism: Chlamydia trachomatis serovar G (strain G/11074)
3 reactions and 6 genes.
The model assigns no subsystems; reactions are grouped by the KEGG pathway of their KEGG reaction, so a group may be only a fragment of its pathway. Arrows are two-way because the pipeline did not curate directions.

1. Acetyl-CoA:carbon-dioxide ligase (ADP-forming) (MNXR358_i), EC 6.4.1.2
   H(+) + malonyl-CoA(5-) + ADP + phosphate <=> acetyl-CoA(4-) + ATP + bicarbonate  (intracellular)
   Genes: G11074_00635 or G11074_00640 or G11074_01360 or G11074_01505

2. Succinate:CoA ligase (ADP-forming) (MNXR4958_i), EC 6.2.1.4, 6.2.1.5
   ADP + phosphate + succinyl-CoA(5-) <=> CoA + succinate(2-) + ATP  (intracellular)
   Genes: G11074_04360 or G11074_04365

3. Succinate:CoA ligase (GDP-forming) (MNXR55927_i), EC 6.2.1.4
   H(+) + CoA + succinate(2-) + GTP <=> GDP(2-) + phosphate + succinyl-CoA(5-)  (intracellular)
   Genes: G11074_04360 or G11074_04365

Genes: G11074_04360, G11074_04365, G11074_00635, G11074_00640, G11074_01360, G11074_01505